Path2Models BMID000000142171: Fructose and mannose metabolism
Organism: Leuconostoc gelidum (strain JB7)
11 reactions and 13 genes.
The model assigns no subsystems; reactions are grouped by the KEGG pathway of their KEGG reaction, so a group may be only a fragment of its pathway. Arrows are two-way because the pipeline did not curate directions.

1. D-fructose-1,6-bisphosphate D-glyceraldehyde-3-phosphate-lyase (glycerone-phosphate-forming), EC 4.1.2.13
   D-fructofuranose 1,6-bisphosphate(4-) ⇌ D-glyceraldehyde 3-phosphate + glycerone phosphate  (intracellular)
   Genes: fba

2. D-glyceraldehyde-3-phosphate aldose-ketose-isomerase, EC 5.3.1.1
   glycerone phosphate ⇌ D-glyceraldehyde 3-phosphate  (intracellular)
   Genes: C269_RS02260 or tpiA

3. D-Fructose 1-phosphate D-glyceraldehyde-3-phosphate-lyase, EC 4.1.2.13
   D-glyceraldehyde + glycerone phosphate ⇌ D-fructofuranose 1-phosphate(2-)  (intracellular)
   Genes: fba

4. Protein-N(pai)-phosphohistidine:sugar N(pai)-phosphotransferase, EC 2.7.1.69
   2 H(+) + Protein histidine + D-fructofuranose 1-phosphate(2-) ⇌ beta-D-fructofuranose + Protein N(pi)-phospho-L-histidine  (intracellular)
   Genes: C269_RS03335

5. Protein-N(pai)-phosphohistidine:sugar N(pai)-phosphotransferase, EC 2.7.1.69
   2 H(+) + D-mannopyranose 6-phosphate(2-) + Protein histidine ⇌ D-mannopyranose + Protein N(pi)-phospho-L-histidine  (intracellular)
   Genes: C269_RS02025 or C269_RS02030 or C269_RS02035 or C269_RS05305 or C269_RS05310

6. ATP:D-mannose 6-phosphotransferase, EC 2.7.1.1, 2.7.1.7
   H(+) + D-mannopyranose 6-phosphate(2-) + ADP ⇌ D-mannopyranose + ATP  (intracellular)
   Genes: C269_RS02025 or C269_RS02030 or C269_RS02035 or C269_RS05305 or C269_RS05310

7. alpha-D-Glucose aldose-ketose-isomerase, EC 5.3.1.5
   alpha-D-glucose ⇌ beta-D-fructofuranose  (intracellular)
   Genes: xylA

8. ATP:D-fructose 6-phosphotransferase, EC 2.7.1.1, 2.7.1.4
   H(+) + ADP + beta-D-fructofuranose 6-phosphate(2-) ⇌ beta-D-fructofuranose + ATP  (intracellular)
   Genes: C269_RS07190

9. ATP:D-fructose 1-phosphotransferase, EC 2.7.1.3
   H(+) + ADP + D-fructofuranose 1-phosphate(2-) ⇌ beta-D-fructofuranose + ATP  (intracellular)
   Genes: C269_RS03335

10. ATP:D-fructose-1-phosphate 6-phosphotransferase, EC 2.7.1.56
   H(+) + D-fructofuranose 1,6-bisphosphate(4-) + ADP ⇌ ATP + D-fructofuranose 1-phosphate(2-)  (intracellular)
   Genes: pfkB

11. D-mannose-6-phosphate aldose-ketose-isomerase, EC 5.3.1.8
   beta-D-fructofuranose 6-phosphate(2-) ⇌ D-mannopyranose 6-phosphate(2-)  (intracellular)
   Genes: C269_RS02020

Genes: fba, C269_RS02260, tpiA, C269_RS03335, xylA, C269_RS02025, C269_RS02030, C269_RS02035, C269_RS05305, C269_RS05310, C269_RS07190, C269_RS02020, pfkB